Glycine, serine and threonine metabolism in Dyella jiangningensis
Subsystem of KBase model GCF_000632805.1, a genome-scale metabolic model of Dyella jiangningensis. It holds 25 reactions and 33 genes.
The model file names no subsystems; reactions are grouped by the subsystem or pathway that their identifiers have in BiGG, VMH, KEGG or MetaCyc, so a group may be only a fragment of its pathway.

1. ATP:L-aspartate 4-phosphotransferase (rxn00337_c0), EC 2.7.2.4
   ATP + L-Aspartate <-> ADP + 4-Phospho-L-aspartate  (cytosol)
   Genes: CH75_RS01905 and CH75_RS20685 and CH75_RS01285 and CH75_RS23775

2. L-Aspartate-4-semialdehyde:NADP+ oxidoreductase (phosphorylating) (rxn01643_c0), EC 1.2.1.11
   NADPH + H+ + 4-Phospho-L-aspartate -> NADP + Phosphate + L-Aspartate4-semialdehyde  (cytosol)
   Genes: CH75_RS11570

3. L-Homoserine:NAD+ oxidoreductase (rxn01301_c0), EC 1.1.1.3
   NAD + L-Homoserine <-> NADH + H+ + L-Aspartate4-semialdehyde  (cytosol)
   Genes: CH75_RS20685 and CH75_RS01285 and CH75_RS23775

4. L-Homoserine:NADP+ oxidoreductase (rxn01302_c0), EC 1.1.1.3
   NADP + L-Homoserine <-> NADPH + H+ + L-Aspartate4-semialdehyde  (cytosol)
   Genes: CH75_RS20685 and CH75_RS01285 and CH75_RS23775

5. Sarcosine:oxygen oxidoreductase (demethylating) (rxn00433_c0), EC 1.5.3.1
   H2O + O2 + Sarcosine -> H2O2 + Glycine + Formaldehyde  (cytosol)
   Genes: CH75_RS22295

6. 5,10-Methylenetetrahydrofolate:glycine hydroxymethyltransferase (rxn00692_c0), EC 2.1.2.1
   H2O + Glycine + 5-10-Methylenetetrahydrofolate <-> L-Serine + Tetrahydrofolate  (cytosol)
   Genes: CH75_RS01500 and CH75_RS01520

7. L-serine ammonia-lyase (rxn00165_c0), EC 4.2.1.13, 4.3.1.17, 4.3.1.19
   L-Serine -> NH3 + Pyruvate  (cytosol)
   Genes: CH75_RS23795 and CH75_RS01305

8. L-serine hydro-lyase [adding 1-C-(indol-3-yl)glycerol 3-phosphate; L-tryptophan and glyceraldehyde-3-phosphate-forming] (rxn01964_c0), EC 4.2.1.20
   L-Serine + Indoleglycerol phosphate -> H2O + L-Tryptophan + Glyceraldehyde3-phosphate  (cytosol)
   Genes: CH75_RS11535 and CH75_RS11530

9. S-aminomethyldihydrolipoylprotein:(6S)-tetrahydrofolate aminomethyltransferase (ammonia-forming) (rxn06600_c0), EC 2.1.2.10
   Tetrahydrofolate + S-Aminomethyldihydrolipoylprotein -> NH3 + 5-10-Methylenetetrahydrofolate + Dihydrolipolprotein  (cytosol)
   Genes: CH75_RS23625 and CH75_RS23620 and CH75_RS01135 and CH75_RS01130

10. dihydrolipoylprotein:NAD+ oxidoreductase (rxn06493_c0), EC 1.8.1.4
   NAD + Dihydrolipolprotein <-> NADH + H+ + Lipoylprotein  (cytosol)
   Genes: (CH75_RS23625 and CH75_RS01135 and CH75_RS11950) or (CH75_RS23625 and CH75_RS01135)

11. glycine:lipoylprotein oxidoreductase (decarboxylating and acceptor-aminomethylating) (rxn06377_c0), EC 1.4.4.2
   Glycine + H+ + Lipoylprotein -> CO2 + S-Aminomethyldihydrolipoylprotein  (cytosol)
   Genes: CH75_RS11950

12. L-threonine acetaldehyde-lyase (glycine-forming) (rxn00541_c0), EC 4.1.2.5
   L-Threonine <-> Glycine + Acetaldehyde  (cytosol)
   Genes: CH75_RS23880 and CH75_RS01390

13. Acetyl-CoA:glycine C-acetyltransferase (rxn00274_c0), EC 2.3.1.29
   Acetyl-CoA + Glycine <-> CoA + L-2-Amino-acetoacetate  (cytosol)
   Genes: CH75_RS12030

14. L-Threonine:NAD+ oxidoreductase (rxn01068_c0), EC 1.1.1.103
   NAD + L-Threonine <-> NADH + H+ + L-2-Amino-acetoacetate  (cytosol)
   Genes: CH75_RS12020

15. D-Glycerate:NADP+ 2-oxidoreductase (rxn01013_c0), EC 1.1.1.79, 1.1.1.81
   NADP + Glycerate <-> NADPH + H+ + Hydroxypyruvate  (cytosol)
   Genes: CH75_RS11575

16. D-Glycerate:NAD+ 2-oxidoreductase (rxn01011_c0), EC 1.1.1.26, 1.1.1.29, 1.1.1.81
   NAD + Glycerate <-> NADH + H+ + Hydroxypyruvate  (cytosol)
   Genes: CH75_RS11575

17. ATP:L-homoserine O-phosphotransferase (rxn01300_c0), EC 2.7.1.39
   ATP + L-Homoserine <-> ADP + H+ + O-Phospho-L-homoserine  (cytosol)
   Genes: CH75_RS20680

18. O-phospho-L-homoserine phosphate-lyase (adding water;L-threonine-forming) (rxn01069_c0), EC 4.2.3.1, 4.2.99.2
   H2O + O-Phospho-L-homoserine -> Phosphate + L-Threonine  (cytosol)
   Genes: CH75_RS20675

19. L-threonine ammonia-lyase (2-oxobutanoate-forming) (rxn00737_c0), EC 4.3.1.19
   L-Threonine -> NH3 + 2-Oxobutyrate  (cytosol)
   Genes: CH75_RS20570

20. O-phospho-L-serine phosphohydrolase (rxn00420_c0), EC 3.1.3.3
   H2O + phosphoserine -> Phosphate + L-Serine  (cytosol)
   Genes: CH75_RS10340

21. 3-Phospho-D-glycerate:NAD+ 2-oxidoreductase (rxn01101_c0), EC 1.1.1.95
   NAD + 3-Phosphoglycerate <-> NADH + H+ + 3-Phosphonooxypyruvate  (cytosol)
   Genes: CH75_RS02570

22. 3-Phosphoserine:2-oxoglutarate aminotransferase (rxn02914_c0), EC 2.6.1.52
   2-Oxoglutarate + phosphoserine <-> L-Glutamate + 3-Phosphonooxypyruvate  (cytosol)
   Genes: CH75_RS07100

23. L-cystathionine cysteine-lyase (deaminating; 2-oxobutanoate-forming) (rxn00742_c0), EC 4.4.1.1
   H2O + Cystathionine -> NH3 + L-Cysteine + 2-Oxobutyrate  (cytosol)
   Genes: CH75_RS00985 and CH75_RS23475

24. D-serine ammonia-lyase (rxn00166_c0), EC 4.3.1.18
   D-Serine -> NH3 + Pyruvate  (cytosol)
   Genes: CH75_RS20440

25. choline dehydrogenase (rxn10770_c0), EC 1.1.1.1
   NAD + Choline <-> NADH + H+ + Betaine aldehyde  (cytosol)
   Genes: CH75_RS23645 and CH75_RS01155

Genes: CH75_RS23795, CH75_RS01305, CH75_RS23625, CH75_RS01135, CH75_RS11950, CH75_RS01905, CH75_RS20685, CH75_RS01285, CH75_RS23775, CH75_RS01500, CH75_RS01520, CH75_RS22295, CH75_RS11570, CH75_RS20570, CH75_RS11575, CH75_RS20680, CH75_RS10340, CH75_RS20675, CH75_RS02570, CH75_RS23620, CH75_RS01130, CH75_RS12020, CH75_RS00985, CH75_RS23475, CH75_RS20440, CH75_RS23880, CH75_RS01390, CH75_RS23645, CH75_RS01155, CH75_RS11535, CH75_RS11530, CH75_RS12030, CH75_RS07100